# Phosphotransferase system (PTS) - Pseudomonas aeruginosa UCBPP-PA14
KEGG pathway pau02060
Organism: Pseudomonas aeruginosa UCBPP-PA14 (Prokaryotes > Bacteria > other Gammaproteobacteria > Pseudomonas)
Projected from a reference pathway through KEGG orthologs, so not all of it need apply to this organism.
Class: Environmental Information Processing > Membrane transport

Interactions and regulation (reference wiring, genes placed by orthology)
Key: -> activation, -| inhibition, => induced expression, =| repressed expression, --- binding, -+- dissociation, ..> indirect effect, -/- lost interaction, ... state change.
fruB/nagF -> fruA (phosphorylation)
fruK is linked to beta-D-Fructose 1,6-bisphosphate (relation type not given)
N-Acetyl-D-glucosamine is linked to nagE (relation type not given)
nagE is linked to N-Acetyl-D-glucosamine 6-phosphate (relation type not given)
ptsP -> PA14_57980 [ptsO] (phosphorylation)
PA14_57980 [ptsO] -> ptsN (phosphorylation)
Nitrogen is linked to ptsN (relation type not given)

Genes
nagE (PA14_15780): putative Phosphotransferase system, N-acetylglucosamine-specific enzyme IIABC [K02804; EC 2.7.1.193]
fruB (PA14_18250): putative phosphotransferase system, fructose-specific component [K23993; EC 2.7.3.9, 2.7.1.202]
nagF (PA14_15790): putative phosphoenolpyruvate-protein phosphotransferase [K23993; EC 2.7.3.9, 2.7.1.202]
fruA (PA14_18275): phosphotransferase system, fructose-specific IIBC component [K02770; EC 2.7.1.202]
fruK (PA14_18260): 1-phosphofructokinase [K00882; EC 2.7.1.56]
ptsP (PA14_04410): phosphoenolpyruvate-protein phosphotransferase [K08484; EC 2.7.3.9]
PA14_57980: putative phosphoryl carrier protein [K08485]
ptsN (PA14_57960): nitrogen regulatory IIA protein [K02806; EC 2.7.1.-]
